1744.0 (lanl/friendlyNets): Amino sugar and nucleotide sugar metabolism
Organism: Propionibacterium freudenreichii
7 reactions and 4 genes.
The model file names no subsystems; reactions are grouped by the subsystem or pathway that their identifiers have in BiGG, VMH, KEGG or MetaCyc, so a group may be only a fragment of its pathway.

1. UDP-N-acetylmuramate:NADP+ oxidoreductase, EC 1.1.1.158, 1.3.1.98
   NADP + UDP-MurNAc ⇌ UDP-N-acetylglucosamine enolpyruvate + NADPH + H+  (cytosol)
   Genes: WP_013160467.1

2. Acetyl-CoA:D-glucosamine-1-phosphate N-acetyltransferase, EC 2.3.1.157
   D-Glucosamine1-phosphate + Acetyl-CoA → N-Acetyl-D-glucosamine1-phosphate + CoA + H+  (cytosol)
   Genes: WP_013161608.1 and WP_013161608.1

3. UTP:N-acetyl-alpha-D-glucosamine-1-phosphate uridylyltransferase, EC 2.7.7.23
   UTP + N-Acetyl-D-glucosamine1-phosphate → PPi + UDP-N-acetylglucosamine  (cytosol)
   Genes: WP_013161608.1 and WP_013161608.1

4. Phosphoenolpyruvate:UDP-N-acetyl-D-glucosamine 1-carboxyvinyl-transferase, EC 2.5.1.7
   UDP-N-acetylglucosamine + Phosphoenolpyruvate → Phosphate + UDP-N-acetylglucosamine enolpyruvate  (cytosol)
   Genes: WP_080713572.1

5. UDP-N-acetyl-D-glucosamine 4-epimerase, EC 5.1.3.2, 5.1.3.7
   UDP-N-acetylglucosamine → UDP-N-acetyl-D-galactosamine  (cytosol)

6. UDP-N-acetyl-D-glucosamine 2-epimerase, EC 5.1.3.14
   UDP-N-acetylglucosamine → UDP-N-acetyl-D-mannosamine  (cytosol)

7. D-Glucosamine 1-phosphate 1,6-phosphomutase, EC 5.4.2.10
   D-Glucosamine1-phosphate ⇌ D-Glucosamine phosphate  (cytosol)
   Genes: WP_013160545.1

Genes: WP_013160467.1, WP_080713572.1, WP_013161608.1, WP_013160545.1